Gut microbiome atlas model msp_1088: Exchange and demand reactions
Organism: Sutterella sp. UBA1442 (metagenomic species pangenome msp_1088)
115 reactions.

Boundary reactions, boundary, both ways: Cl-; Cu2+; Mg; Ca2+; H2O; H2; Fe2+; fe3; L-Alanine; L-Arginine; L-Asparagine; L-Aspartate; L-Cysteine; L-Glutamate; L-Glutamine; L-Histidine; L-Isoleucine; L-Leucine; L-Lysine; L-Methionine; L-Phenylalanine; L-Threonine; L-Tryptophan; L-Tyrosine; L-Valine; Glycine; L-Proline; Mn2+; Co2+; Folate; H+; Zn2+; L-Serine.

Boundary reactions, boundary, enters the system: Sulfate; Phosphate; Adenosine; AMP; Deoxyadenosine; D-Ribose; Heme; HYXN; Inosine; Niacin; Pyridoxal; Riboflavin; Thyminose; Uracil; Uridine; PAN; Starch.

Boundary reactions, boundary, closed by default: NH3; Nitrite; O2; Allantoin; BIOT; Cytidine; Cytosine; D-Alanine; Deoxyguanosine; Deoxyinosine; Deoxyuridine; D-Serine; Glycerol; GSH; Guanine; Homocysteine; L-Inositol; Ornithine; PPi; XAN; 5'-Deoxyadenosine; BET; Carnosine; Cys-Gly; Glycolaldehyde; Methanol; N-Acetyl-D-glucosamine; PM; Putrescine; Spermidine; Taurine; Thiamin; Adenine; Nicotinamide; D-Glutamate; N-Acetyl-D-mannosamine; Siroheme; Menaquinone 7; 2-Demethylmenaquinone 8; Menaquinone 8; Ubiquinone-8; ABEE; Neu5Ac; Nicotinamide ribonucleotide; 1,2-Diacyl-sn-glycerol dioctadecanoyl; Linolenate; Amylose; Linoleate; H2O2; Sulfite.

Boundary reactions, boundary, leaves the system: Biomass; D-Lactate; Ethanol; Formate; L-Lactate; Propionate; CO2; Acetate; Succinate; H2S; Acetaldehyde; Acetoacetate; Formaldehyde; Fumarate; Isovaleric acid.